A KEGG organism pathway
Organism: Rhizobium sp. Y9 (Prokaryotes > Bacteria > Alphaproteobacteria > Rhizobium)
Derived from the reference map by orthology, which does not show that the pathway is active here.
Only part of this genome's gene assignments is listed here.

## Reactions
- 3-Dehydrosphinganine => Sphinganine. Sphinganine + NADP+ <=> 3-Dehydrosphinganine + NADPH + H+ (R02978, EC 1.1.1.102). Catalysed by 3-dehydrosphinganine reductase: BLX90_22920, BLX90_22960.
- N-Acylsphingosine => Glucosylceramide. UDP-glucose + N-Acylsphingosine <=> UDP + Glucosylceramide (R01497, EC 2.4.1.80). Catalysed by ceramide glucosyltransferase: BLX90_06855.
- Digalactosylceramide => Galactosylceramide. Digalactosylceramide + H2O <=> Galactosylceramide + D-Galactose (R04019, EC 3.2.1.22). Catalysed by alpha-galactosidase: BLX90_21705, BLX90_21730.
- Gangliotriaosylceramide-II3 sulfate => Lactosylceramide sulfate. Gangliotriaosylceramide-II3 sulfate + H2O <=> Lactosylceramide sulfate + N-Acetyl-D-galactosamine (R12963, EC 3.2.1.52). Catalysed by hexosaminidase: BLX90_10470.
- Globoside => alpha-D-Galactosyl-(1->4)-beta-D-galactosyl-(1->4)-beta-D-glucosyl-(1<->1)-ceramide. alpha-D-Galactosyl-(1->4)-beta-D-galactosyl-(1->4)-beta-D-glucosyl-(1<->1)-ceramide + N-Acetyl-D-galactosamine <=> Globoside + H2O (R04184, EC 3.2.1.52). Catalysed by hexosaminidase: BLX90_10470.
- alpha-D-Galactosyl-(1->4)-beta-D-galactosyl-(1->4)-beta-D-glucosyl-(1<->1)-ceramide => Lactosylceramide. alpha-D-Galactosyl-(1->4)-beta-D-galactosyl-(1->4)-beta-D-glucosyl-(1<->1)-ceramide + H2O <=> D-Galactose + Lactosylceramide (R03618, EC 3.2.1.22). Catalysed by alpha-galactosidase: BLX90_21705, BLX90_21730.
- N-Acetyl-D-galactosaminyl-(N-acetylneuraminyl)-D-galactosyl-D-glucosylceramide => GM3. N-Acetyl-D-galactosaminyl-(N-acetylneuraminyl)-D-galactosyl-D-glucosylceramide + H2O <=> GM3 + N-Acetyl-D-galactosamine (R04586, EC 3.2.1.52). Catalysed by hexosaminidase: BLX90_10470.
- GA2 => Lactosylceramide. GA2 + H2O <=> Lactosylceramide + N-Acetyl-D-galactosamine (R03492, EC 3.2.1.52). Catalysed by hexosaminidase: BLX90_10470.

This pathway is Sphingolipid metabolism - Rhizobium sp. Y9.
KEGG pathway rhiy00600
Class: Metabolism > Lipid metabolism
